One subsystem of asn_ana (SBRG/MetPath), a genome-scale metabolic model of Escherichia coli str. K-12 substr. MG1655: 1 reaction.

Boundary reactions, extracellular space, both ways: D-Glucose.

Subsystem: Extracellular exchange